Miscellaneous in Streptococcus mutans 24
Subsystem of AGORA2 Streptococcus mutans 24, a genome-scale metabolic model of Streptococcus mutans 24, version 2.01. It holds 6 reactions and 8 genes.

1. D-Glyceraldehyde 3-phosphate phosphatase (GLYALDPP)
   L-arginine + Glyceraldehyde 3-phosphate <=> proton + L-N2-(2-Carboxyethyl)arginine + hydrogenphosphate  (cytosol)
   Genes: SMU99_RS09170 or WP_002266964.1 or SMU99_RS00540 or murA

2. Carboxylic Acid Dissociation (H2CO3D), EC 4.2.1.1
   Carbon dioxide + Water <=> proton + Bicarbonate  (cytosol)
   Genes: SMU99_RS08935 or WP_002262519.1

3. alcohol:NAD+ oxidoreductase (OHNADOR)
   2-Hydroxymethylnaphthalene + Nicotinamide adenine dinucleotide <=> 2-Naphthaldehyde + proton + Nicotinamide adenine dinucleotide - reduced  (cytosol)
   Genes: SMU99_RS02845 or SMU99_RS04645

4. alcohol:NAD+ oxidoreductase (OHOR)
   1-Hydroxymethylnaphthalene + Nicotinamide adenine dinucleotide <=> 1-Naphthaldehyde + proton + Nicotinamide adenine dinucleotide - reduced  (cytosol)
   Genes: SMU99_RS04645 or SMU99_RS02845

5. primary_alcohol:NAD+ oxidoreductase (POHNADOR)
   Primary alcohol + Nicotinamide adenine dinucleotide <=> Aldehyde + proton + Nicotinamide adenine dinucleotide - reduced  (cytosol)
   Genes: SMU99_RS02845 or SMU99_RS04645

6. Secondary_alcohol:NAD+ oxidoreductase (SOHOR)
   Secondary alcohol + Nicotinamide adenine dinucleotide <=> proton + Ketone + Nicotinamide adenine dinucleotide - reduced  (cytosol)
   Genes: SMU99_RS04645 or SMU99_RS02845